One subsystem of filtered-Reactions.tbl (DriesClose/Validation-PaRMMoSaHN), a genome-scale metabolic model of an organism or community that the file does not name: 10 reactions and 4 genes.

reaction | equation | compartment | EC | gene rule | PMID
UDPglucose 4-epimerase | UDP-glucose <-> UDP-galactose | cytosol | 5.1.3.2 | HFBJIN_22550 | -
UDP-N-acetyl-D-glucosamine 4-epimerase | UDP-N-acetylglucosamine <-> UDP-N-acetyl-D-galactosamine | cytosol | 5.1.3.7 | HFBJIN_22550 | -
alpha-D-Glucose 1-phosphate 1,6-phosphomutase | Glucose-1-phosphate <-> D-glucose-6-phosphate | cytosol | 5.4.2.2, 2.7.5.1 | HFBJIN_01245 | -
D-Ribose 1,5-phosphomutase | Ribose 1-phosphate <-> ribose-5-phosphate | cytosol | 5.4.2.7, 2.7.5.6 | HFBJIN_01245 or HFBJIN_16230 | -
D-glucose 1-epimerase | D-Glucose <-> beta-D-Glucose | cytosol | 5.1.3.3 | HFBJIN_22755 | -
dTDPglucose 4-epimerase | dTDPglucose <-> dTDP-galactose | cytosol | 5.1.3.2 | HFBJIN_22550 | -
alpha-D-Hexose 1-phosphate 1,6-phosphomutase | alpha-D-Hexose 1-phosphate <-> alpha-D-Hexose 6-phosphate | cytosol | 5.4.2.2, 2.7.5.1 | HFBJIN_01245 | -
aldose-1-epimerase | beta D-Galactose <-> Galactose | cytosol | 5.1.3.3 | HFBJIN_22755 | -
alpha-D-glucose 1,6-phosphomutase | Glucose-1-phosphate <-> beta-D-Glucose 6-phosphate | cytosol | 5.4.2.2, 2.7.5.1 | HFBJIN_01245 | -
D-Ribose 1,5-phosphomutase | Ribose 1-phosphate <-> alpha-D-Ribose 5-phosphate | cytosol | 5.4.2.7, 2.7.5.6 | HFBJIN_01245 or HFBJIN_16230 | -

Genes: HFBJIN_22550, HFBJIN_01245, HFBJIN_16230, HFBJIN_22755

Subsystem: D-galactose degradation I (Leloir pathway)